AGORA2 Salmonella enterica subsp enterica serovar Montevideo str 609460: Nitrogen metabolism
Organism: Salmonella enterica subsp enterica serovar Montevideo str 609460
3 reactions and 3 genes.

1. NADH:hydroxylamine oxidoreductase
   Water + Nicotinamide adenine dinucleotide + Ammonium <=> 2 proton + Hydroxylamine + Nicotinamide adenine dinucleotide - reduced  (cytosol)
   Genes: WP_000458782.1 or SEEM460_RS34345

2. nitric oxide dioxygenase, EC 1.14.12.17
   Nicotinamide adenine dinucleotide - reduced + 2 Nitric oxide + 2 O2 => proton + Nicotinamide adenine dinucleotide + 2 Nitrate  (cytosol)
   Genes: 859198.4.3967_88.peg

3. nitric oxide dioxygenase, EC 1.14.12.17
   Nicotinamide adenine dinucleotide phosphate - reduced + 2 Nitric oxide + 2 O2 => proton + Nicotinamide adenine dinucleotide phosphate + 2 Nitrate  (cytosol)
   Genes: 859198.4.3967_88.peg